P3_A9 (Mvgnu/glyclact): Glutamate metabolism
Organism: an organism or community that the file does not name
8 reactions and 12 genes.
The model file names no subsystems; reactions are grouped by the subsystem or pathway that their identifiers have in BiGG, VMH, KEGG or MetaCyc, so a group may be only a fragment of its pathway.

- L-Glutamine + H2O -> L-Glutamate + Ammonium in the periplasm. Glutaminase (EC 1.4.1.13, 1.4.7.1, 3.5.1.2, 3.5.1.38, 4.3.3.6, 6.3.4.2, 6.3.5.2, 6.3.5.4, 6.3.5.5), encoded by IEIDKBMP_00045. Rhea 15889, 15890; KEGG R00256; MetaNetX MNXR100030.
- N-Acetyl-D-glucosamine 1-phosphate + H+ + UTP <-> Diphosphate + UDP-N-acetyl-D-galactosamine in the cytosol. UDP N acetylglucosamine diphosphorylase (EC 2.7.7.23), encoded by IEIDKBMP_05883. MetaNetX MNXR105047.
- ATP + L-Glutamate + Ammonium -> ADP + L-Glutamine + H+ + Phosphate in the cytosol. Glutamine synthetase (EC 6.3.1.2), encoded by IEIDKBMP_02106 or IEIDKBMP_02632. Rhea 16169, 16170; KEGG R00253; MetaNetX MNXR100024.
- L-Glutamine + H2O -> L-Glutamate + Ammonium in the cytosol. Glutaminase (EC 1.4.1.13, 1.4.7.1, 3.5.1.2, 3.5.1.38, 4.3.3.6, 6.3.4.2, 6.3.5.2, 6.3.5.4, 6.3.5.5), encoded by IEIDKBMP_03789 or IEIDKBMP_04641 or (IEIDKBMP_02396 and IEIDKBMP_06223). Rhea 15889, 15890; KEGG R00256; MetaNetX MNXR100030.
- L-Glutamate + H+ -> 4-Aminobutanoate + CO2 in the cytosol. Glutamate Decarboxylase (EC 4.1.1.15), encoded by IEIDKBMP_01259. Rhea 17785, 17786; KEGG R00261; MetaNetX MNXR95942.
- L-Glutamate + H2O + NADP+ <-> 2-Oxoglutarate + H+ + NADPH + Ammonium in the cytosol. Glutamate dehydrogenase (NADP) (EC 1.4.1.13, 1.4.1.3, 1.4.1.4), encoded by IEIDKBMP_03037. Rhea 11612, 11613; KEGG R00248; MetaNetX MNXR100086.
- 2-Oxoglutarate + L-Glutamine + H+ + NADH -> 2 L-Glutamate + NAD+ in the cytosol. Glutamate synthase  NADH2 (EC 1.4.1.14), encoded by IEIDKBMP_04641 or (IEIDKBMP_01537 and IEIDKBMP_02581). Rhea 13753, 13754; KEGG R00093; MetaNetX MNXR100289.
- 2-Oxoglutarate + L-Glutamine + H+ + NADPH -> 2 L-Glutamate + NADP+ in the cytosol. Glutamate synthase (NADPH) (EC 1.4.1.13), encoded by IEIDKBMP_04641 or (IEIDKBMP_01537 and IEIDKBMP_02581). Rhea 15501, 15502; KEGG R00114; MetaNetX MNXR100291.

Genes: IEIDKBMP_02106, IEIDKBMP_02632, IEIDKBMP_01259, IEIDKBMP_03037, IEIDKBMP_03789, IEIDKBMP_04641, IEIDKBMP_02396, IEIDKBMP_06223, IEIDKBMP_00045, IEIDKBMP_01537, IEIDKBMP_02581, IEIDKBMP_05883